Glutamate metabolism in an organism or community that the file does not name
Subsystem of SRR9275525.asm1 (Gibbons-Lab/2021_microbiome_course_data), a genome-scale metabolic model of an organism or community that the file does not name. It holds 8 reactions and 15 genes.
The model file names no subsystems; reactions are grouped by the subsystem or pathway that their identifiers have in BiGG, VMH, KEGG or MetaCyc, so a group may be only a fragment of its pathway.

reaction | equation | compartment | EC | gene rule | PMID
UDPACGLP: UDP N acetylglucosamine diphosphorylase | N-Acetyl-D-glucosamine 1-phosphate + H+ + UTP ⇌ Diphosphate + UDP-N-acetyl-D-galactosamine | cytosol | 2.7.7.23 | k141_32_15 | -
GLNS: Glutamine synthetase | ATP + L-Glutamate + Ammonium → ADP + L-Glutamine + H+ + Phosphate | cytosol | 6.3.1.2 | k141_28_58 or k141_33_66 | -
GLUN: Glutaminase | L-Glutamine + H2O → L-Glutamate + Ammonium | cytosol | 1.4.1.13, 1.4.7.1, 3.5.1.2, 3.5.1.38, 4.3.3.6, 6.3.4.2, 6.3.5.2, 6.3.5.4, 6.3.5.5 | k141_15_131 or k141_15_64 or k141_17_137 or k141_17_138 or k141_33_119 or (k141_18_25 and k141_18_26) | -
GLUDC: Glutamate Decarboxylase | L-Glutamate + H+ → 4-Aminobutanoate + CO2 | cytosol | 4.1.1.15 | k141_9_27 | -
GLUDxi: Glutamate dehydrogenase  NAD | L-Glutamate + H2O + NAD+ ⇌ 2-Oxoglutarate + H+ + NADH + Ammonium | cytosol | 1.4.1.2, 1.4.1.3, 1.4.1.4 | k141_29_68 | -
GLUDy: Glutamate dehydrogenase (NADP) | L-Glutamate + H2O + NADP+ ⇌ 2-Oxoglutarate + H+ + NADPH + Ammonium | cytosol | 1.4.1.13, 1.4.1.3, 1.4.1.4 | k141_29_68 or (k141_15_65 and k141_29_30) | -
GLUSx: Glutamate synthase  NADH2 | 2-Oxoglutarate + L-Glutamine + H+ + NADH → 2 L-Glutamate + NAD+ | cytosol | 1.4.1.14 | k141_15_64 or k141_15_65 or k141_32_57 or (k141_15_64 and k141_15_65) | -
GLUSy: Glutamate synthase (NADPH) | 2-Oxoglutarate + L-Glutamine + H+ + NADPH → 2 L-Glutamate + NADP+ | cytosol | 1.4.1.13 | k141_15_64 or k141_15_65 or k141_32_57 or (k141_15_64 and k141_15_65) or (k141_15_65 and k141_29_30) | -

Genes: k141_28_58, k141_33_66, k141_9_27, k141_29_68, k141_15_65, k141_29_30, k141_15_131, k141_15_64, k141_17_137, k141_17_138, k141_33_119, k141_18_25, k141_18_26, k141_32_57, k141_32_15